Gut microbiome atlas model msp_0198: Fructose and mannose metabolism
Organism: Coprobacter secundus == Gabonia massiliensis (metagenomic species pangenome msp_0198)
16 reactions.
The model file names no subsystems; reactions are grouped by the subsystem or pathway that their identifiers have in BiGG, VMH, KEGG or MetaCyc, so a group may be only a fragment of its pathway.

1. alpha-D-Glucose:NADP+ 1-oxidoreductase, EC 1.1.1.21
   NADPH + D-Glucose + H+ => NADP + Sorbitol  (cytosol)

2. D-Glucitol:NAD+ 2-oxidoreductase, EC 1.1.1.14, 1.1.1.15
   NAD + Sorbitol <=> NADH + H+ + D-Fructose  (cytosol)

3. Protein-N(pai)-phosphohistidine:sugar N(pai)-phosphotransferase, EC 2.7.1.69
   H+ + D-Fructose + Protein N-pros-phosphohistidine => D-fructose-1-phosphate + Protein histidine  (cytosol)

4. D-Fructose 1-phosphate D-glyceraldehyde-3-phosphate-lyase, EC 4.1.2.13
   D-fructose-1-phosphate => Glycerone-phosphate + D-Glyceraldehyde  (cytosol)

5. L-Fuculose-1-phosphate lactaldehyde-lyase, EC 4.1.2.17
   L-Fuculose1-phosphate <=> Glycerone-phosphate + L-Lactaldehyde  (cytosol)

6. L-Rhamnulose-1-phosphate lactaldehyde-lyase, EC 4.1.2.19
   L-Rhamnulose 1-phosphate <=> Glycerone-phosphate + L-Lactaldehyde  (cytosol)

7. L-Rhamnose ketol-isomerase, EC 5.3.1.14
   L-Rhamnose <=> L-Rhamnulose  (cytosol)

8. ATP:L-rhamnulose 1-phosphotransferase, EC 2.7.1.5
   ATP + L-Rhamnulose <=> ADP + L-Rhamnulose 1-phosphate  (cytosol)

9. L-Fucose ketol-isomerase, EC 5.3.1.25
   L-Fucose <=> L-Fuculose  (cytosol)

10. Protein-N(pai)-phosphohistidine:sugar N(pai)-phosphotransferase, EC 2.7.1.69
   H+ + D-Mannose + Protein N-pros-phosphohistidine => D-mannose-6-phosphate + Protein histidine  (cytosol)

11. D-Mannose 6-phosphate 1,6-phosphomutase, EC 5.4.2.8
   D-mannose-6-phosphate <=> D-Mannose1-phosphate  (cytosol)

12. GTP:alpha-D-mannose-1-phosphate guanylyltransferase, EC 2.7.7.13
   GTP + D-Mannose1-phosphate <=> PPi + GDP-mannose  (cytosol)

13. GDPmannose 4,6-hydro-lyase, EC 4.2.1.47
   GDP-mannose => H2O + GDP-4-dehydro-D-rhamnose  (cytosol)

14. GDP-L-fucose:NADP+ 4-oxidoreductase (3,5-epimerizing), EC 1.1.1.271
   NADPH + H+ + GDP-4-dehydro-D-rhamnose => NADP + GDP-L-fucose  (cytosol)

15. Protein-N(pai)-phosphohistidine:sugar N(pai)-phosphotransferase, EC 2.7.1.69
   H+ + D-Mannitol + Protein N-pros-phosphohistidine => D-mannitol-1-phosphate + Protein histidine  (cytosol)

16. L-fucose:NAD+ 1-oxidoreductase, EC 1.1.1.122
   NAD + L-Fucose <=> NADH + H+ + L-Fucono-1,5-lactone  (cytosol)